Pathway: Riboflavin metabolism - Aeromonas salmonicida O23A
KEGG pathway aeo00740
Organism: Aeromonas salmonicida O23A (Prokaryotes > Bacteria > other Gammaproteobacteria > Aeromonas)
The steps and any description are KEGG's general ones. This genome's genes are matched to them by orthology.
Class: Metabolism > Metabolism of cofactors and vitamins

Riboflavin biosynthesis, plants and bacteria, GTP => riboflavin/FMN/FAD (module M00125, complete in this genome)
1. GTP => 2,5-Diamino-6-(5-phospho-D-ribosylamino)pyrimidin-4(3H)-one. GTP + 4 H2O <=> Formate + 2,5-Diamino-6-(5-phospho-D-ribosylamino)pyrimidin-4(3H)-one + 2 Orthophosphate (R00425, EC 3.5.4.25). Catalysed by GTP cyclohydrolase II: O23A_p1053; 3,4-dihydroxy 2-butanone 4-phosphate synthase / GTP cyclohydrolase II: O23A_p0156.
2. 2,5-Diamino-6-(5-phospho-D-ribosylamino)pyrimidin-4(3H)-one => 5-Amino-6-(5'-phosphoribosylamino)uracil. 2,5-Diamino-6-(5-phospho-D-ribosylamino)pyrimidin-4(3H)-one + H2O <=> 5-Amino-6-(5'-phosphoribosylamino)uracil + Ammonia (R03459, EC 3.5.4.26). Catalysed by diaminohydroxyphosphoribosylaminopyrimidine deaminase / 5-amino-6-(5-phosphoribosylamino)uracil reductase: O23A_p0154.
3. 5-Amino-6-(5'-phosphoribosylamino)uracil => 5-Amino-6-(5'-phospho-D-ribitylamino)uracil. 5-Amino-6-(5'-phospho-D-ribitylamino)uracil + NADP+ <=> 5-Amino-6-(5'-phosphoribosylamino)uracil + NADPH + H+ (R03458, EC 1.1.1.193). Catalysed by diaminohydroxyphosphoribosylaminopyrimidine deaminase / 5-amino-6-(5-phosphoribosylamino)uracil reductase: O23A_p0154.
4. 5-Amino-6-(5'-phospho-D-ribitylamino)uracil => 5-Amino-6-(1-D-ribitylamino)uracil. 5-Amino-6-(5'-phospho-D-ribitylamino)uracil + H2O <=> 5-Amino-6-(1-D-ribitylamino)uracil + Orthophosphate (R07280, EC 3.1.3.104). Catalysed by FMN hydrolase / 5-amino-6-(5-phospho-D-ribitylamino)uracil phosphatase: O23A_p4139.
5. New starting compound: D-Ribulose 5-phosphate => L-3,4-Dihydroxybutan-2-one 4-phosphate. D-Ribulose 5-phosphate <=> L-3,4-Dihydroxybutan-2-one 4-phosphate + Formate (R07281, EC 4.1.99.12). Catalysed by 3,4-dihydroxy 2-butanone 4-phosphate synthase: O23A_p0461; 3,4-dihydroxy 2-butanone 4-phosphate synthase / GTP cyclohydrolase II: O23A_p0156.
6. 5-Amino-6-(1-D-ribitylamino)uracil + L-3,4-Dihydroxybutan-2-one 4-phosphate => 6,7-Dimethyl-8-(D-ribityl)lumazine. 5-Amino-6-(1-D-ribitylamino)uracil + L-3,4-Dihydroxybutan-2-one 4-phosphate <=> 6,7-Dimethyl-8-(D-ribityl)lumazine + 2 H2O + Orthophosphate (R04457, EC 2.5.1.78). Catalysed by 6,7-dimethyl-8-ribityllumazine synthase: O23A_p0157.
7. 6,7-Dimethyl-8-(D-ribityl)lumazine => Riboflavin. 2 6,7-Dimethyl-8-(D-ribityl)lumazine <=> Riboflavin + 5-Amino-6-(1-D-ribitylamino)uracil (R00066, EC 2.5.1.9). Catalysed by riboflavin synthase: O23A_p0155, O23A_p1272.
8. Riboflavin => FMN. ATP + Riboflavin <=> ADP + FMN (R00549, EC 2.7.1.26). Catalysed by riboflavin kinase / FMN adenylyltransferase: O23A_p2920.
9. FMN => FAD. ATP + FMN <=> Diphosphate + FAD (R00161, EC 2.7.7.2). Catalysed by riboflavin kinase / FMN adenylyltransferase: O23A_p2920.

Further reactions
  FMN => Riboflavin. FMN + H2O <=> Riboflavin + Orthophosphate (R00548, EC 3.1.3.102, 3.1.3.2). Catalysed by acid phosphatase (class B): O23A_p4084; FMN hydrolase / 5-amino-6-(5-phospho-D-ribitylamino)uracil phosphatase: O23A_p4139.
  Riboflavin => Reduced riboflavin. Reduced riboflavin + NADP+ <=> Riboflavin + NADPH + H+ (R05707, EC 1.5.1.41). Catalysed by NAD(P)H-flavin reductase: O23A_p3709.
  FMN => Reduced FMN. Reduced FMN + NAD+ <=> FMN + NADH + H+ (R05705, EC 1.5.1.41). Catalysed by NAD(P)H-flavin reductase: O23A_p3709.
  Dimethylallyl phosphate + Reduced FMN => Prenylated FMNH2. Dimethylallyl phosphate + Reduced FMN <=> Prenylated FMNH2 + Orthophosphate (R11225, EC 2.5.1.129). Catalysed by flavin prenyltransferase: O23A_p2828.
  FMN => Reduced FMN. Reduced FMN + NADP+ <=> FMN + NADPH + H+ (R05706, EC 1.5.1.38). Catalysed by FMN reductase (NADPH): O23A_p1047.
  Riboflavin => Reduced riboflavin. Reduced riboflavin + NAD+ <=> Riboflavin + NADH + H+ (R09750, EC 1.5.1.41). Catalysed by NAD(P)H-flavin reductase: O23A_p3709.
  Dimethylallyl diphosphate => Dimethylallyl phosphate. Dimethylallyl diphosphate + H2O <=> Dimethylallyl phosphate + Orthophosphate (R12896, EC 3.6.1.-). Catalysed by ADP-ribose diphosphatase: O23A_p3125; phosphatase NudJ: O23A_p0612.

Modules complete in this genome
  Riboflavin biosynthesis, plants and bacteria, GTP => riboflavin/FMN/FAD (M00125)
